2702.269 (emmamglass/bacterialvaginosis_interactions): Drug metabolism - other enzymes
Organism: Gardnerella vaginalis
6 reactions and 5 genes.
The model file names no subsystems; reactions are grouped by the subsystem or pathway that their identifiers have in BiGG, VMH, KEGG or MetaCyc, so a group may be only a fragment of its pathway.
Gene identifiers with a prefix, such as psyt:DSAG12_03462, appear to be sequence matches in KEGG and can belong to other species.

- 5-FU + Ribose 1-phosphate -> 5-Fluorouridine + Phosphate in the cytosol. 5-fluorouridine:phosphate alpha-D-ribosyltransferase (EC 2.4.2.3), encoded by psyt:DSAG12_03462.
- 6-Methylmercaptopurine + PRPP <-> 6-Methylthioinosine-5'-monophosphate + PPi + H+ in the cytosol. 6-Methylthiopurine 5'-Monophosphate Ribonucleotide:Diphosphate Phospho-D-Ribosyltransferase (EC 2.4.2.8), encoded by gvg:HMPREF0421_20441.
- Mercaptopurine + PRPP <-> 6-Thioinosine 5'-monophosphate + PPi + H+ in the cytosol. 6-Thioinosine 5'-Monophosphate:Diphosphate Phospho-D-Ribosyltransferase (EC 2.4.2.8), encoded by gvg:HMPREF0421_20441.
- 6-Thioinosine 5'-monophosphate + H2O + NAD <-> 6-Thioxanthine 5'-monophosphate + NADH + H+ in the cytosol. 6-thioinosine 5'-monophosphate:NAD+ oxidoreductase (EC 1.1.1.205), encoded by gvg:HMPREF0421_20943 or gvg:HMPREF0421_20803.
- H2O + ATP + L-Glutamine + 6-Thioxanthine 5'-monophosphate <-> 6-Thioguanosine monophosphate + PPi + AMP + L-Glutamate + 3 H+ in the cytosol. 6-Thioxanthine 5'-Monophosphate:L-Glutamine Amido-Ligase (Amp-Forming) (EC 6.3.5.2), encoded by gvg:HMPREF0421_20578.
- Thioguanine + PRPP <-> PPi + H+ + 6-Thioguanosine monophosphate in the cytosol. 6-Thioguanosine Monophosphate:Diphosphate Phospho-D-Ribosyltransferase (EC 2.4.2.8), encoded by gvg:HMPREF0421_20441.

Genes: gvg:HMPREF0421_20943, gvg:HMPREF0421_20803, gvg:HMPREF0421_20578, psyt:DSAG12_03462, gvg:HMPREF0421_20441